One subsystem of AGORA2 Enterococcus faecium TX0133B, a genome-scale metabolic model of Enterococcus faecium TX0133B, version 2.01: 8 reactions and 2 genes.

reaction | equation | compartment | EC | gene rule | PMID
adenosylcobinamide amidohydrolase | adenosyl-cobyric acid + 1-Aminopropan-2-ol <=> Adenosyl cobinamide + H2O | cytosol | 3.5.1.90 | WP_002292852.1 | -
Adenosyl cobinamide kinase | Adenosyl cobinamide + ATP => Adenosyl cobinamide phosphate + ADP + H+ | cytosol | 2.7.1.156 | HMPREF9526_RS04370 | -
Adenosyl cobinamide phosphate guanyltransferase | Adenosyl cobinamide phosphate + GTP + H+ => Adenosine-GDP-cobinamide + Diphosphate | cytosol | 2.7.1.156 | - | -
Adenosylcobalamin 5-phosphate synthase | Adenosine-GDP-cobinamide + N1-(alpha-D-ribosyl)-5,6-dimethylbenzimidazole => Adenosylcobalamin + GMP + H+ | cytosol | 3.1.3.73 | - | -
Adenosyl cobinamide kinase (GTP) | Adenosyl cobinamide + GTP => Adenosyl cobinamide phosphate + GDP + H+ | cytosol | 2.7.1.156 | HMPREF9526_RS04370 | -
Cobinamide adenyltransferase | ATP + Cobinamide + H+ <=> Adenosyl cobinamide + triphosphate(5-) | cytosol | 2.5.1.17 | - | -
Oxygen Independent coproporphyrinogen-III oxidase | 2 S-Adenosyl-L-methionine + Coproporphyrinogen III => 2 CO2 + 2 5-Deoxyadenosine + 2 L-methionine + Protoporphyrinogen IX | cytosol | 1.3.99.22 | - | -
alpha-ribazole 5-phosphate phosphatase | N1-(5-Phospho-alpha-D-ribosyl)-5,6-dimethylbenzimidazole + H2O => phosphate + N1-(alpha-D-ribosyl)-5,6-dimethylbenzimidazole | cytosol | 3.1.3.- | - | -

Genes: WP_002292852.1, HMPREF9526_RS04370

Subsystem: Vitamin B12 metabolism